Lipoic acid metabolism in Homo sapiens
Subsystem of ecModel (SysBioChalmers/EnzymeConstrained_humanModels), a genome-scale metabolic model of Homo sapiens. It holds 8 reactions and 3 genes.

reaction | equation | compartment | EC | gene rule | PMID
(No1) | ATP [cytosol] + lipoic acid [cytosol] + 1.4172e-07 prot_Q9Y234 [extracellular] -> lipoyl-AMP [cytosol] + PPi [cytosol] | several | - | LIPT1 | -
(No1) | apoA1 [cytosol] + lipoyl-AMP [cytosol] + 1.4172e-07 prot_Q9Y234 [extracellular] -> N6-(lipoyl)lysine [cytosol] + AMP [cytosol] | several | - | LIPT1 | -
(arm) | 2 H+ + octanoyl-[ACP] + 2 PAPS + 2 SAM -> pmet_HMR_6400 | cytosol | - | LIAS or LIPT2 | -
(No1) | pmet_HMR_6400 [cytosol] + 1.213e-06 prot_O43766 [extracellular] -> 2 5-deoxyadenosine [cytosol] + lipoyl-[ACP] [cytosol] + 2 methionine [cytosol] + 2 PAP [cytosol] | several | - | LIAS | -
(No1) | apoA1 [cytosol] + lipoyl-[ACP] [cytosol] + 0.0013889 prot_A6NK58 [extracellular] -> [ACP] [cytosol] + N6-(lipoyl)lysine [cytosol] | several | - | LIPT2 | -
(No2) | pmet_HMR_6400 [cytosol] + 0.0013889 prot_A6NK58 [extracellular] -> 2 5-deoxyadenosine [cytosol] + lipoyl-[ACP] [cytosol] + 2 methionine [cytosol] + 2 PAP [cytosol] | several | - | LIPT2 | -
(No1) | apoA1 [cytosol] + octanoyl-[ACP] [cytosol] + 0.0013889 prot_A6NK58 [extracellular] -> [ACP] [cytosol] + N6-(octanoyl)lysine [cytosol] | several | - | LIPT2 | -
(No1) | N6-(octanoyl)lysine [cytosol] + 2 H+ [cytosol] + 2 PAPS [cytosol] + 2 SAM [cytosol] + 1.213e-06 prot_O43766 [extracellular] -> N6-(lipoyl)lysine [cytosol] + 2 5-deoxyadenosine [cytosol] + 2 methionine [cytosol] + 2 PAP [cytosol] | several | - | LIAS | -